Vitamins and Cofactor Biosynthesis in an organism or community that the file does not name
Subsystem of bin_5_unicycler (gzampieri/coco_paper), a genome-scale metabolic model of an organism or community that the file does not name. It holds 9 reactions and 10 genes.
The model file names no subsystems; reactions are grouped by the subsystem or pathway that their identifiers have in BiGG, VMH, KEGG or MetaCyc, so a group may be only a fragment of its pathway.

- Chorismate + H+ + IMP + Phosphoenolpyruvate => CO2 + 2 Phosphate + Pyruvate + Futalosine in the cytosol. Futalosine synthase, encoded by bin_5_unicycler__1_1447.
- H2O + Futalosine => Hypoxanthine + De-hypoxanthine futalosine in the cytosol. Futalosine hydrolase (EC 3.2.2.26), encoded by bin_5_unicycler__1_299.
- 2 S-Adenosyl-L-methionine + 2 Flavodoxin reduced + De-hypoxanthine futalosine => 2 5'-Deoxyadenosine + 2 Flavodoxin semi oxidized + 2 L-Methionine + Cyclic de-hypoxanthine futalosine in the cytosol. Dehypoxanthinylfutalosine cyclase, encoded by bin_5_unicycler__1_1453 or bin_5_unicycler__1_1456.
- Cyclic de-hypoxanthine futalosine => 1,4-Dihydroxy-2-naphthoate + D-Glyceraldehyde in the cytosol. 1,4-dihydroxy-6-naphthoate synthase, encoded by bin_5_unicycler__1_1897.
- Flavin adenine dinucleotide reduced + H+ + 5,10-Methylenetetrahydrofolate => 5-Methyltetrahydrofolate + Flavin adenine dinucleotide oxidized in the cytosol. 5,10-methylenetetrahydrofolate reductase (FADH2) (EC 1.7.99.5), encoded by bin_5_unicycler__1_451.
- D-4'-Phosphopantothenate + CTP + L-Cysteine => N-((R)-4-Phosphopantothenoyl)-L-cysteine + CDP + H+ + Phosphate in the cytosol. Phosphopantothenate-cysteine ligase (EC 6.3.2.5), encoded by bin_5_unicycler__1_693.
- 2 S-Adenosyl-L-methionine + Coproporphyrinogen III + 2 Nicotinamide adenine dinucleotide phosphate - reduced + 2 Ferredoxin (oxidized form 4:2) => 2 CO2 + 2 5'-Deoxyadenosine + 2 H+ + 2 L-Methionine + 2 Nicotinamide adenine dinucleotide phosphate + Protoporphyrinogen IX + 2 Ferredoxin (reduced form 4:2) in the cytosol. Oxygen Independent coproporphyrinogen-III oxidase, encoded by bin_5_unicycler__1_258.
- 2-C-methyl-D-erythritol 2,4-cyclodiphosphate + H+ + Ferredoxin (reduced form 4:2) => 1-hydroxy-2-methyl-2-(E)-butenyl 4-diphosphate + H2O + Ferredoxin (oxidized form 4:2) in the cytosol. 2C-methyl-D-erythritol 2,4 cyclodiphosphate dehydratase, encoded by bin_5_unicycler__1_729.
- 3 Flavin adenine dinucleotide oxidized + Protoporphyrinogen IX => 3 Flavin adenine dinucleotide reduced + Protoporphyrin in the cytosol. Protoporphyrinogen oxidase (anaerobic, FAD), encoded by bin_5_unicycler__1_410.

Genes: bin_5_unicycler__1_258, bin_5_unicycler__1_1897, bin_5_unicycler__1_1453, bin_5_unicycler__1_1456, bin_5_unicycler__1_299, bin_5_unicycler__1_1447, bin_5_unicycler__1_729, bin_5_unicycler__1_451, bin_5_unicycler__1_693, bin_5_unicycler__1_410